One subsystem of AGORA2 Escherichia coli str K 12 substr W3110, a genome-scale metabolic model of Escherichia coli str K 12 substr W3110, version 2.01: 1146 reactions (part 4 of 6).

- Glycyl-L-aspartate [extracellular space] <=> Glycyl-L-aspartate [periplasm]. Glycyl-L-aspartate diffusion extracellular to periplasm, no gene assigned.
- ATP [cytosol] + Glycyl-L-aspartate [periplasm] + H2O [cytosol] => ADP [cytosol] + Glycyl-L-aspartate [cytosol] + H+ [cytosol] + phosphate [cytosol]. Glycyl-L-aspartate transport via ABC system, periplasmatic, no gene assigned.
- glycine betaine [extracellular space] <=> glycine betaine [periplasm]. glycine betaine diffusion extracellular to periplasm, no gene assigned.
- ATP [cytosol] + glycine betaine [periplasm] + H2O [cytosol] => ADP [cytosol] + glycine betaine [cytosol] + H+ [cytosol] + phosphate [cytosol]. Glycine betaine transport via ABC system, periplasmatic, no gene assigned.
- glycine betaine [periplasm] + H+ [periplasm] <=> glycine betaine [cytosol] + H+ [cytosol]. Glycine betaine transport via proton symport, reversible, periplasmatic, no gene assigned.
- Glycerol 3-phosphate [extracellular space] <=> Glycerol 3-phosphate [periplasm]. Glycerol 3-phosphate diffusion extracellular to periplasm, no gene assigned.
- ATP [cytosol] + Glycerol 3-phosphate [periplasm] + H2O [cytosol] => ADP [cytosol] + Glycerol 3-phosphate [cytosol] + H+ [cytosol] + phosphate [cytosol]. sn-Glycerol 3-phosphate transport via ABC system, periplasmatic (EC 3.6.3.20), no gene assigned.
- Glycerol 3-phosphate [periplasm] + H+ [periplasm] => Glycerol 3-phosphate [cytosol] + H+ [cytosol]. glycerol-3-phosphate transport in via proton symport irreversible, periplasmatic, no gene assigned.
- glycolate [extracellular space] <=> glycolate [periplasm]. glycolate diffusion extracellular to periplasm, no gene assigned.
- glycolate [periplasm] + H+ [periplasm] <=> glycolate [cytosol] + H+ [cytosol]. glycolate transport via proton symport, reversible, periplasmatic, no gene assigned.
- Gly-Cys [extracellular space] <=> Gly-Cys [periplasm]. Gly-Cys diffusion extracellular to periplasm, no gene assigned.
- ATP [cytosol] + Gly-Cys [periplasm] + H2O [cytosol] => ADP [cytosol] + Gly-Cys [cytosol] + H+ [cytosol] + phosphate [cytosol]. Gly-Cys ABC transporter, periplasmatic, no gene assigned.
- Glycerol [extracellular space] <=> Glycerol [periplasm]. Glycerol diffusion extracellular to periplasm, no gene assigned.
- Glycerol [cytosol] <=> Glycerol [periplasm]. Glycerol Transport via Channel, periplasmatic, no gene assigned.
- Glycyl-L-glutamine [extracellular space] <=> Glycyl-L-glutamine [periplasm]. Glycyl-L-glutamine diffusion extracellular to periplasm, no gene assigned.
- ATP [cytosol] + Glycyl-L-glutamine [periplasm] + H2O [cytosol] => ADP [cytosol] + Glycyl-L-glutamine [cytosol] + H+ [cytosol] + phosphate [cytosol]. Glycyl-L-glutamine transport via ABC system, periplasmatic, no gene assigned.
- Glycyl-L-glutamate [extracellular space] <=> Glycyl-L-glutamate [periplasm]. Glycyl-L-glutamate diffusion extracellular to periplasm, no gene assigned.
- ATP [cytosol] + Glycyl-L-glutamate [periplasm] + H2O [cytosol] => ADP [cytosol] + Glycyl-L-glutamate [cytosol] + H+ [cytosol] + phosphate [cytosol]. Glycyl-L-glutamate transport via ABC system, periplasmatic, no gene assigned.
- Glycylleucine [extracellular space] <=> Glycylleucine [periplasm]. Glycylleucine diffusion extracellular to periplasm, no gene assigned.
- Glycylleucine [periplasm] + H+ [periplasm] => Glycylleucine [cytosol] + H+ [cytosol]. Transport of Glycylleucine by the Apical Pept1 Amino Acid Transporters, periplasmatic, no gene assigned.
- Glycyl-L-methionine [extracellular space] <=> Glycyl-L-methionine [periplasm]. Glycyl-L-methionine diffusion extracellular to periplasm, no gene assigned.
- ATP [cytosol] + Glycyl-L-methionine [periplasm] + H2O [cytosol] => ADP [cytosol] + Glycyl-L-methionine [cytosol] + H+ [cytosol] + phosphate [cytosol]. Glycyl-L-methionine transport via ABC system, periplasmatic, no gene assigned.
- Glycylphenylalanine [extracellular space] <=> Glycylphenylalanine [periplasm]. Glycylphenylalanine diffusion extracellular to periplasm, no gene assigned.
- ATP [cytosol] + Glycylphenylalanine [periplasm] + H2O [cytosol] => ADP [cytosol] + Glycylphenylalanine [cytosol] + H+ [cytosol] + phosphate [cytosol]. Glycyl-L-phenylalanine transport via ABC system, periplasmatic, no gene assigned.
- Glycylproline [extracellular space] <=> Glycylproline [periplasm]. Glycylproline diffusion extracellular to periplasm, no gene assigned.
- ATP [cytosol] + Glycylproline [periplasm] + H2O [cytosol] => ADP [cytosol] + Glycylproline [cytosol] + H+ [cytosol] + phosphate [cytosol]. Glycyl-L-proline transport via ABC system, periplasmatic, no gene assigned.
- Glycyl-L-tyrosine [extracellular space] <=> Glycyl-L-tyrosine [periplasm]. Glycyl-L-tyrosine diffusion extracellular to periplasm, no gene assigned.
- ATP [cytosol] + Glycyl-L-tyrosine [periplasm] + H2O [cytosol] => ADP [cytosol] + Glycyl-L-tyrosine [cytosol] + H+ [cytosol] + phosphate [cytosol]. Glycyl-L-tyrosine transport via ABC system, periplasmatic, no gene assigned.
- Glycine [extracellular space] <=> Glycine [periplasm]. Glycine diffusion extracellular to periplasm, no gene assigned.
- Glycine [periplasm] + H+ [periplasm] <=> Glycine [cytosol] + H+ [cytosol]. Glycine Reversible Transport via Proton Symport, periplasmatic, no gene assigned.
- Gemfibrozil 1-O-Beta-Glucuronide [extracellular space] <=> Gemfibrozil 1-O-Beta-Glucuronide [periplasm]. Gemfibrozil 1-O-Beta-Glucuronide diffusion extracellular to periplasm, no gene assigned.
- Gemfibrozil 1-O-Beta-Glucuronide [periplasm] + H+ [periplasm] => Gemfibrozil 1-O-Beta-Glucuronide [cytosol] + H+ [cytosol]. Glucuronate transport in via proton symport Gemfibrozil 1-O-Beta-Glucuronide, periplasmatic, no gene assigned.
- M3 Glucuronide [extracellular space] <=> M3 Glucuronide [periplasm]. M3 Glucuronide diffusion extracellular to periplasm, no gene assigned.
- M3 Glucuronide [periplasm] + H+ [periplasm] => M3 Glucuronide [cytosol] + H+ [cytosol]. Glucuronate transport in via proton symport M3 Glucuronide, periplasmatic, no gene assigned.
- Gemfibrozil M3 (Benzoic Acid Metabolite) [cytosol] => Gemfibrozil M3 (Benzoic Acid Metabolite) [periplasm]. beta-glucuronidase reaction product export Gemfibrozil M3 (Benzoic Acid Metabolite), periplasmatic, no gene assigned.
- Gemfibrozil M3 (Benzoic Acid Metabolite) [extracellular space] <=> Gemfibrozil M3 (Benzoic Acid Metabolite) [periplasm]. Gemfibrozil M3 (Benzoic Acid Metabolite) diffusion extracellular to periplasm, no gene assigned.
- M2 Glucuronide [extracellular space] <=> M2 Glucuronide [periplasm]. M2 Glucuronide diffusion extracellular to periplasm, no gene assigned.
- M2 Glucuronide [periplasm] + H+ [periplasm] => M2 Glucuronide [cytosol] + H+ [cytosol]. Glucuronate transport in via proton symport M2 Glucuronide, periplasmatic, no gene assigned.
- Gemfibrozil M2 (Benzyl Alcohol Metabolite) [cytosol] => Gemfibrozil M2 (Benzyl Alcohol Metabolite) [periplasm]. beta-glucuronidase reaction product export Gemfibrozil M2 (Benzyl Alcohol Metabolite), periplasmatic, no gene assigned.
- Gemfibrozil M2 (Benzyl Alcohol Metabolite) [extracellular space] <=> Gemfibrozil M2 (Benzyl Alcohol Metabolite) [periplasm]. Gemfibrozil M2 (Benzyl Alcohol Metabolite) diffusion extracellular to periplasm, no gene assigned.
- M1 Glucuronide [extracellular space] <=> M1 Glucuronide [periplasm]. M1 Glucuronide diffusion extracellular to periplasm, no gene assigned.
- M1 Glucuronide [periplasm] + H+ [periplasm] => M1 Glucuronide [cytosol] + H+ [cytosol]. Glucuronate transport in via proton symport M1 Glucuronide, periplasmatic, no gene assigned.
- Gemfibrozil M1 (4-Ring Hydroxylated Metabolite) [cytosol] => Gemfibrozil M1 (4-Ring Hydroxylated Metabolite) [periplasm]. beta-glucuronidase reaction product export Gemfibrozil M1 (4-Ring Hydroxylated Metabolite), periplasmatic, no gene assigned.
- Gemfibrozil M1 (4-Ring Hydroxylated Metabolite) [extracellular space] <=> Gemfibrozil M1 (4-Ring Hydroxylated Metabolite) [periplasm]. Gemfibrozil M1 (4-Ring Hydroxylated Metabolite) diffusion extracellular to periplasm, no gene assigned.
- Gemfibrozil [cytosol] => Gemfibrozil [periplasm]. beta-glucuronidase reaction product export Gemfibrozil, periplasmatic, no gene assigned.
- Gemfibrozil [extracellular space] <=> Gemfibrozil [periplasm]. Gemfibrozil diffusion extracellular to periplasm, no gene assigned.
- Guanosine [extracellular space] <=> Guanosine [periplasm]. Guanosine diffusion extracellular to periplasm, no gene assigned.
- Guanosine [periplasm] + H+ [periplasm] <=> Guanosine [cytosol] + H+ [cytosol]. Guanosine Transport in via Proton Symport Reversible, periplasmatic, no gene assigned.
- glucuronide-thiomethyl-acetaminophen conjugate [extracellular space] <=> glucuronide-thiomethyl-acetaminophen conjugate [periplasm]. glucuronide-thiomethyl-acetaminophen conjugate diffusion extracellular to periplasm, no gene assigned.
- glucuronide-thiomethyl-acetaminophen conjugate [periplasm] + H+ [periplasm] => glucuronide-thiomethyl-acetaminophen conjugate [cytosol] + H+ [cytosol]. Glucuronate transport in via proton symport glucuronide-thiomethyl-acetaminophen conjugate, periplasmatic, no gene assigned.
- H2O [extracellular space] <=> H2O [periplasm]. Water diffusion extracellular to periplasm, no gene assigned.
- H2O [periplasm] <=> H2O [cytosol]. H2O Transport via Diffusion, periplasmatic, no gene assigned.
- Hydrogen [cytosol] <=> Hydrogen [periplasm]. hydrogen transport, periplasmatic, no gene assigned.
- Hydrogen [extracellular space] <=> Hydrogen [periplasm]. Hydrogen diffusion extracellular to periplasm, no gene assigned.
- Hexadecanoate (n-C16:0) [extracellular space] <=> Hexadecanoate (n-C16:0) [periplasm]. Hexadecanoate (n-C16:0) diffusion extracellular to periplasm, no gene assigned.
- H+ [periplasm] + Hexadecanoate (n-C16:0) [periplasm] => H+ [cytosol] + Hexadecanoate (n-C16:0) [cytosol]. Hexadecanoate transport via proton symport, periplasmatic, no gene assigned.
- hexanesulfonate [extracellular space] <=> hexanesulfonate [periplasm]. hexanesulfonate diffusion extracellular to periplasm, no gene assigned.
- ATP [cytosol] + H2O [cytosol] + hexanesulfonate [periplasm] => ADP [cytosol] + H+ [cytosol] + hexanesulfonate [cytosol] + phosphate [cytosol]. hexanesulfonate transport via ABC system, periplasmatic, no gene assigned.
- ATP [cytosol] + H2O [cytosol] + Hg2+ [cytosol] => ADP [cytosol] + H+ [cytosol] + Hg2+ [periplasm] + phosphate [cytosol]. Mercury (Hg+2) ABC transporter, periplasmatic, no gene assigned.
- Hg2+ [extracellular space] <=> Hg2+ [periplasm]. Hg2+ diffusion extracellular to periplasm, no gene assigned.
- L-histidine [extracellular space] <=> L-histidine [periplasm]. L-histidine diffusion extracellular to periplasm, no gene assigned.
- L-histidine [cytosol] <=> L-histidine [periplasm]. Transport of L-Histidine by Y+ Transporter, periplasmatic, no gene assigned.
- ATP [cytosol] + H2O [cytosol] + L-histidine [periplasm] => ADP [cytosol] + H+ [cytosol] + L-histidine [cytosol] + phosphate [cytosol]. L-histidine transport via ABC system, periplasmatic (EC 3.6.3.21), no gene assigned.
- H+ [periplasm] + L-histidine [periplasm] => H+ [cytosol] + L-histidine [cytosol]. L histidine transport in via proton symport, periplasmatic, no gene assigned.
- Hesperetin 3,7-Diglucuronide [extracellular space] <=> Hesperetin 3,7-Diglucuronide [periplasm]. Hesperetin 3,7-Diglucuronide diffusion extracellular to periplasm, no gene assigned.
- H+ [periplasm] + Hesperetin 3,7-Diglucuronide [periplasm] => H+ [cytosol] + Hesperetin 3,7-Diglucuronide [cytosol]. Glucuronate transport in via proton symport Hesperetin 3 7-Diglucuronide, periplasmatic, no gene assigned.
- Hesperetin 3-O-Glucuronide 7-Sulfate [extracellular space] <=> Hesperetin 3-O-Glucuronide 7-Sulfate [periplasm]. Hesperetin 3-O-Glucuronide 7-Sulfate diffusion extracellular to periplasm, no gene assigned.
- H+ [periplasm] + Hesperetin 3-O-Glucuronide 7-Sulfate [periplasm] => H+ [cytosol] + Hesperetin 3-O-Glucuronide 7-Sulfate [cytosol]. Glucuronate transport in via proton symport Hesperetin 3-O-Glucuronide 7-Sulfate, periplasmatic, no gene assigned.
- Hesperetin 3-O-Glucuronide (Aglycone Of Hesperidin) [extracellular space] <=> Hesperetin 3-O-Glucuronide (Aglycone Of Hesperidin) [periplasm]. Hesperetin 3-O-Glucuronide (Aglycone Of Hesperidin) diffusion extracellular to periplasm, no gene assigned.
- H+ [periplasm] + Hesperetin 3-O-Glucuronide (Aglycone Of Hesperidin) [periplasm] => H+ [cytosol] + Hesperetin 3-O-Glucuronide (Aglycone Of Hesperidin) [cytosol]. Glucuronate transport in via proton symport Hesperetin 3-O-Glucuronide (Aglycone Of Hesperidin), periplasmatic, no gene assigned.
- Hesperetin 3-O-Glucuronide (Aglycone Of Hesperidin) [cytosol] => Hesperetin 3-O-Glucuronide (Aglycone Of Hesperidin) [periplasm]. beta-glucuronidase reaction product export Hesperetin 3-O-Glucuronide (Aglycone Of Hesperidin), periplasmatic, no gene assigned.
- Hesperetin 3-O-Sulfate [cytosol] => Hesperetin 3-O-Sulfate [periplasm]. beta-glucuronidase reaction product export Hesperetin 3-O-Sulfate, periplasmatic, no gene assigned.
- Hesperetin 3-O-Sulfate [extracellular space] <=> Hesperetin 3-O-Sulfate [periplasm]. Hesperetin 3-O-Sulfate diffusion extracellular to periplasm, no gene assigned.
- Hesperetin 7-O-Glucuronide 3-Sulfate [extracellular space] <=> Hesperetin 7-O-Glucuronide 3-Sulfate [periplasm]. Hesperetin 7-O-Glucuronide 3-Sulfate diffusion extracellular to periplasm, no gene assigned.
- H+ [periplasm] + Hesperetin 7-O-Glucuronide 3-Sulfate [periplasm] => H+ [cytosol] + Hesperetin 7-O-Glucuronide 3-Sulfate [cytosol]. Glucuronate transport in via proton symport Hesperetin 7-O-Glucuronide 3-Sulfate, periplasmatic, no gene assigned.
- Hesperetin 7-O-Glucuronide (Aglycone Of Hesperidin) [extracellular space] <=> Hesperetin 7-O-Glucuronide (Aglycone Of Hesperidin) [periplasm]. Hesperetin 7-O-Glucuronide (Aglycone Of Hesperidin) diffusion extracellular to periplasm, no gene assigned.
- H+ [periplasm] + Hesperetin 7-O-Glucuronide (Aglycone Of Hesperidin) [periplasm] => H+ [cytosol] + Hesperetin 7-O-Glucuronide (Aglycone Of Hesperidin) [cytosol]. Glucuronate transport in via proton symport Hesperetin 7-O-Glucuronide (Aglycone Of Hesperidin), periplasmatic, no gene assigned.
- Hesperetin 7-O-Glucuronide (Aglycone Of Hesperidin) [cytosol] => Hesperetin 7-O-Glucuronide (Aglycone Of Hesperidin) [periplasm]. beta-glucuronidase reaction product export Hesperetin 7-O-Glucuronide (Aglycone Of Hesperidin), periplasmatic, no gene assigned.
- Hesperetin 7-O-Sulfate [cytosol] => Hesperetin 7-O-Sulfate [periplasm]. beta-glucuronidase reaction product export Hesperetin 7-O-Sulfate, periplasmatic, no gene assigned.
- Hesperetin 7-O-Sulfate [extracellular space] <=> Hesperetin 7-O-Sulfate [periplasm]. Hesperetin 7-O-Sulfate diffusion extracellular to periplasm, no gene assigned.
- Hesperetin [cytosol] => Hesperetin [periplasm]. beta-glucuronidase reaction product export Hesperetin, periplasmatic, no gene assigned.
- Hesperetin [extracellular space] <=> Hesperetin [periplasm]. Hesperetin diffusion extracellular to periplasm, no gene assigned.
- Hypoxanthine [extracellular space] <=> Hypoxanthine [periplasm]. Hypoxanthine diffusion extracellular to periplasm, no gene assigned.
- Hypoxanthine [periplasm] => Hypoxanthine [cytosol]. Hypoxanthine transport irreversible, periplasmatic, no gene assigned.
- H+ [extracellular space] <=> H+ [periplasm]. proton diffusion extracellular to periplasm, no gene assigned.
- ibuprofen acyl glucuronide [extracellular space] <=> ibuprofen acyl glucuronide [periplasm]. ibuprofen acyl glucuronide diffusion extracellular to periplasm, no gene assigned.
- H+ [periplasm] + ibuprofen acyl glucuronide [periplasm] => H+ [cytosol] + ibuprofen acyl glucuronide [cytosol]. Glucuronate transport in via proton symport ibuprofen acyl glucuronide, periplasmatic, no gene assigned.
- ibuprofen-S [cytosol] => ibuprofen-S [periplasm]. beta-glucuronidase reaction product export ibuprofen-S, periplasmatic, no gene assigned.
- ibuprofen-S [extracellular space] <=> ibuprofen-S [periplasm]. ibuprofen-S diffusion extracellular to periplasm, no gene assigned.
- L-Idonate [extracellular space] <=> L-Idonate [periplasm]. L-Idonate diffusion extracellular to periplasm, no gene assigned.
- H+ [periplasm] + L-Idonate [periplasm] <=> H+ [cytosol] + L-Idonate [cytosol]. L-idonate transport via proton symport, reversible, periplasmatic (EC 3.6.3), no gene assigned.
- L-isoleucine [extracellular space] <=> L-isoleucine [periplasm]. L-isoleucine diffusion extracellular to periplasm, no gene assigned.
- ATP [cytosol] + H2O [cytosol] + L-isoleucine [periplasm] => ADP [cytosol] + H+ [cytosol] + L-isoleucine [cytosol] + phosphate [cytosol]. L-isoleucine transport via ABC system, periplasmatic, no gene assigned.
- H+ [periplasm] + L-isoleucine [periplasm] <=> H+ [cytosol] + L-isoleucine [cytosol]. L-isoleucine reversible transport via proton symport, periplasmatic, no gene assigned.
- Indomethacin Glucuronide [extracellular space] <=> Indomethacin Glucuronide [periplasm]. Indomethacin Glucuronide diffusion extracellular to periplasm, no gene assigned.
- H+ [periplasm] + Indomethacin Glucuronide [periplasm] => H+ [cytosol] + Indomethacin Glucuronide [cytosol]. Glucuronate transport in via proton symport Indomethacin Glucuronide, periplasmatic, no gene assigned.
- Indomethacin [cytosol] => Indomethacin [periplasm]. beta-glucuronidase reaction product export Indomethacin, periplasmatic, no gene assigned.
- Indomethacin [extracellular space] <=> Indomethacin [periplasm]. Indomethacin diffusion extracellular to periplasm, no gene assigned.
- indole-3-acetate [extracellular space] <=> indole-3-acetate [periplasm]. indole-3-acetate diffusion extracellular to periplasm, no gene assigned.
- H+ [periplasm] + indole-3-acetate [periplasm] <=> H+ [cytosol] + indole-3-acetate [cytosol]. Indole-3-acetate transport in via proton symport reversible, periplasmatic, no gene assigned.
- Indole [extracellular space] <=> Indole [periplasm]. Indole diffusion extracellular to periplasm, no gene assigned.
- H+ [periplasm] + Indole [periplasm] <=> H+ [cytosol] + Indole [cytosol]. Indole transport via proton symport, reversible, periplasmatic, no gene assigned.
- Inosine [extracellular space] <=> Inosine [periplasm]. Inosine diffusion extracellular to periplasm, no gene assigned.
- H+ [periplasm] + Inosine [periplasm] <=> H+ [cytosol] + Inosine [cytosol]. Inosine Transport in via Proton Symport, Reversible, periplasmatic, no gene assigned.
- Indanyl Glucuronide M1 [extracellular space] <=> Indanyl Glucuronide M1 [periplasm]. Indanyl Glucuronide M1 diffusion extracellular to periplasm, no gene assigned.
- H+ [periplasm] + Indanyl Glucuronide M1 [periplasm] => H+ [cytosol] + Indanyl Glucuronide M1 [cytosol]. Glucuronate transport in via proton symport Indanyl Glucuronide M1, periplasmatic, no gene assigned.
- Indinavir [cytosol] => Indinavir [periplasm]. beta-glucuronidase reaction product export Indinavir, periplasmatic, no gene assigned.
- Indinavir [extracellular space] <=> Indinavir [periplasm]. Indinavir diffusion extracellular to periplasm, no gene assigned.
- Isethionic acid [extracellular space] <=> Isethionic acid [periplasm]. Isethionic acid diffusion extracellular to periplasm, no gene assigned.
- ATP [cytosol] + H2O [cytosol] + Isethionic acid [periplasm] => ADP [cytosol] + H+ [cytosol] + Isethionic acid [cytosol] + phosphate [cytosol]. isethionate transport via ABC system, periplasmatic, no gene assigned.
- Isoniazid [extracellular space] <=> Isoniazid [periplasm]. Isoniazid diffusion extracellular to periplasm, no gene assigned.
- Isoniazid [periplasm] <=> Isoniazid [cytosol]. Isoniazid permease, periplasmatic, no gene assigned.
- Isosorbide 5-Mononitrate 2-Beta-D-Glucuronide [extracellular space] <=> Isosorbide 5-Mononitrate 2-Beta-D-Glucuronide [periplasm]. Isosorbide 5-Mononitrate 2-Beta-D-Glucuronide diffusion extracellular to periplasm, no gene assigned.
- H+ [periplasm] + Isosorbide 5-Mononitrate 2-Beta-D-Glucuronide [periplasm] => H+ [cytosol] + Isosorbide 5-Mononitrate 2-Beta-D-Glucuronide [cytosol]. Glucuronate transport in via proton symport Isosorbide 5-Mononitrate 2-Beta-D-Glucuronide, periplasmatic, no gene assigned.
- Isosorbide 5-Mononitrate [cytosol] => Isosorbide 5-Mononitrate [periplasm]. beta-glucuronidase reaction product export Isosorbide 5-Mononitrate, periplasmatic, no gene assigned.
- Isosorbide 5-Mononitrate [extracellular space] <=> Isosorbide 5-Mononitrate [periplasm]. Isosorbide 5-Mononitrate  diffusion extracellular to periplasm, no gene assigned.
- Ketoprofen Glucuronide [extracellular space] <=> Ketoprofen Glucuronide [periplasm]. Ketoprofen Glucuronide diffusion extracellular to periplasm, no gene assigned.
- H+ [periplasm] + Ketoprofen Glucuronide [periplasm] => H+ [cytosol] + Ketoprofen Glucuronide [cytosol]. Glucuronate transport in via proton symport Ketoprofen Glucuronide, periplasmatic, no gene assigned.
- Ketoprofen (2-(3-Benzoylphenyl)Propionic Acid) [cytosol] => Ketoprofen (2-(3-Benzoylphenyl)Propionic Acid) [periplasm]. beta-glucuronidase reaction product export Ketoprofen (2-(3-Benzoylphenyl)Propionic Acid), periplasmatic, no gene assigned.
- Ketoprofen (2-(3-Benzoylphenyl)Propionic Acid) [extracellular space] <=> Ketoprofen (2-(3-Benzoylphenyl)Propionic Acid) [periplasm]. Ketoprofen (2-(3-Benzoylphenyl)Propionic Acid) diffusion extracellular to periplasm, no gene assigned.
- potassium [extracellular space] <=> potassium [periplasm]. potassium diffusion extracellular to periplasm, no gene assigned.
- potassium [periplasm] <=> potassium [cytosol]. potassium transport via uniport reversible (facilitated diffusion), periplasmatic, no gene assigned.
- H+ [periplasm] + potassium [cytosol] => H+ [cytosol] + potassium [periplasm]. potassium proton antiporter irreversible, periplasmatic, no gene assigned.
- Lactulose [extracellular space] <=> Lactulose [periplasm]. Lactulose diffusion extracellular to periplasm, no gene assigned.
- H+ [periplasm] + Lactulose [periplasm] <=> H+ [cytosol] + Lactulose [cytosol]. Lactulose transport via proton symport, periplasmatic, no gene assigned.
- D-lactate [extracellular space] <=> D-lactate [periplasm]. D-lactate diffusion extracellular to periplasm, no gene assigned.
- H+ [periplasm] + D-lactate [periplasm] <=> H+ [cytosol] + D-lactate [cytosol]. D-Lactate Transport via Proton Symport, periplasmatic, no gene assigned.
- L-lactate [extracellular space] <=> L-lactate [periplasm]. L-lactate diffusion extracellular to periplasm, no gene assigned.
- H+ [periplasm] + L-lactate [periplasm] <=> H+ [cytosol] + L-lactate [cytosol]. L-Lactate Reversible Transport via Proton Symport, periplasmatic, no gene assigned.
- Lactose [extracellular space] <=> Lactose [periplasm]. Lactose diffusion extracellular to periplasm, no gene assigned.
- ATP [cytosol] + H2O [cytosol] + Lactose [periplasm] => ADP [cytosol] + H+ [cytosol] + Lactose [cytosol] + phosphate [cytosol]. lactose transport via ABC system (import), periplasmatic, no gene assigned.
- H+ [periplasm] + Lactose [periplasm] <=> H+ [cytosol] + Lactose [cytosol]. Lactose transport via proton symport, periplasmatic, no gene assigned.
- L-cysteate(1-) [extracellular space] <=> L-cysteate(1-) [periplasm]. L-cysteate(1-) diffusion extracellular to periplasm, no gene assigned.
- L-cysteate(1-) [periplasm] + ATP [cytosol] + H2O [cytosol] => L-cysteate(1-) [cytosol] + ADP [cytosol] + H+ [cytosol] + phosphate [cytosol]. L-cysteate transport via ABC system, periplasmatic, no gene assigned.
- L-leucine [extracellular space] <=> L-leucine [periplasm]. L-leucine diffusion extracellular to periplasm, no gene assigned.
- ATP [cytosol] + H2O [cytosol] + L-leucine [periplasm] => ADP [cytosol] + H+ [cytosol] + L-leucine [cytosol] + phosphate [cytosol]. L-leucine transport via ABC system, periplasmatic, no gene assigned.
- H+ [periplasm] + L-leucine [periplasm] <=> H+ [cytosol] + L-leucine [cytosol]. L-leucine reversible transport via proton symport, periplasmatic, no gene assigned.
- Losartan-E3174/ losartan-M6 [cytosol] => Losartan-E3174/ losartan-M6 [periplasm]. beta-glucuronidase reaction product export Losartan-E3174/ losartan-M6, periplasmatic, no gene assigned.
- Losartan-E3174/ losartan-M6 [extracellular space] <=> Losartan-E3174/ losartan-M6 [periplasm]. Losartan-E3174/ losartan-M6 diffusion extracellular to periplasm, no gene assigned.
- Losartan-N1-glucuronide [extracellular space] <=> Losartan-N1-glucuronide [periplasm]. Losartan-N1-glucuronide diffusion extracellular to periplasm, no gene assigned.
- H+ [periplasm] + Losartan-N1-glucuronide [periplasm] => H+ [cytosol] + Losartan-N1-glucuronide [cytosol]. Glucuronate transport in via proton symport Losartan-N1-glucuronide, periplasmatic, no gene assigned.
- Losartan-M4 (glucuronide derivative) [extracellular space] <=> Losartan-M4 (glucuronide derivative) [periplasm]. Losartan-M4 (glucuronide derivative) diffusion extracellular to periplasm, no gene assigned.
- H+ [periplasm] + Losartan-M4 (glucuronide derivative) [periplasm] => H+ [cytosol] + Losartan-M4 (glucuronide derivative) [cytosol]. Glucuronate transport in via proton symport Losartan-M4 (glucuronide derivative), periplasmatic, no gene assigned.
- Losartan-N2-glucuronide / Losartan-M7 [extracellular space] <=> Losartan-N2-glucuronide / Losartan-M7 [periplasm]. Losartan-N2-glucuronide / Losartan-M7 diffusion extracellular to periplasm, no gene assigned.
- H+ [periplasm] + Losartan-N2-glucuronide / Losartan-M7 [periplasm] => H+ [cytosol] + Losartan-N2-glucuronide / Losartan-M7 [cytosol]. Glucuronate transport in via proton symport Losartan-N2-glucuronide / Losartan-M7, periplasmatic, no gene assigned.
- Losartan [cytosol] => Losartan [periplasm]. beta-glucuronidase reaction product export Losartan, periplasmatic, no gene assigned.
- Losartan [extracellular space] <=> Losartan [periplasm]. Losartan diffusion extracellular to periplasm, no gene assigned.
- Maltohexaose [extracellular space] <=> Maltohexaose [periplasm]. Maltohexaose diffusion extracellular to periplasm, no gene assigned.
- ATP [cytosol] + H2O [cytosol] + Maltohexaose [periplasm] => ADP [cytosol] + H+ [cytosol] + Maltohexaose [cytosol] + phosphate [cytosol]. maltohexaose transport via ABC system, periplasmatic, no gene assigned.
- maltotriose [extracellular space] <=> maltotriose [periplasm]. maltotriose diffusion extracellular to periplasm, no gene assigned.
- ATP [cytosol] + H2O [cytosol] + maltotriose [periplasm] => ADP [cytosol] + H+ [cytosol] + maltotriose [cytosol] + phosphate [cytosol]. Maltotriose transport via ABC system, periplasmatic (EC 3.6.3), no gene assigned.
- Maltose [extracellular space] <=> Maltose [periplasm]. Maltose diffusion extracellular to periplasm, no gene assigned.
- ATP [cytosol] + H2O [cytosol] + Maltose [periplasm] => ADP [cytosol] + H+ [cytosol] + Maltose [cytosol] + phosphate [cytosol]. maltose transport via ABC system, periplasmatic (EC 3.6.3.19), no gene assigned.
- Maltose [periplasm] + Phosphoenolpyruvate [cytosol] => Maltose 6-phosphate [cytosol] + Pyruvate [cytosol]. maltose transport via PEP:Pyr PTS, periplasmatic, no gene assigned.
- L-malate [extracellular space] <=> L-malate [periplasm]. (S)-malate(2-) diffusion extracellular to periplasm, no gene assigned.
- 2 H+ [periplasm] + L-malate [periplasm] => 2 H+ [cytosol] + L-malate [cytosol]. Malate transport via proton symport (2 H), periplasmatic, no gene assigned.
- D-Mannose 6-phosphate [extracellular space] <=> D-Mannose 6-phosphate [periplasm]. D-Mannose 6-phosphate diffusion extracellular to periplasm, no gene assigned.
- D-Mannose 6-phosphate [periplasm] + 2 phosphate [cytosol] => D-Mannose 6-phosphate [cytosol] + 2 phosphate [periplasm]. Mannose-6-phosphate transport via phosphate antiport, periplasmatic, no gene assigned.
- mannotriose (beta-1,4) [extracellular space] <=> mannotriose (beta-1,4) [periplasm]. mannotriose (beta-1,4) diffusion extracellular to periplasm, no gene assigned.
- ATP [cytosol] + H2O [cytosol] + mannotriose (beta-1,4) [periplasm] => ADP [cytosol] + H+ [cytosol] + mannotriose (beta-1,4) [cytosol] + phosphate [cytosol]. mannotriose transport via ABC transporter, periplasmatic, no gene assigned.
- D-Mannose [extracellular space] <=> D-Mannose [periplasm]. D-Mannose diffusion extracellular to periplasm, no gene assigned.
- ATP [cytosol] + H2O [cytosol] + D-Mannose [periplasm] => ADP [cytosol] + H+ [cytosol] + D-Mannose [cytosol] + phosphate [cytosol]. mannose transport via ABC transporter, periplasmatic, no gene assigned.
- D-Mannose [periplasm] + Phosphoenolpyruvate [cytosol] => D-Mannose 6-phosphate [cytosol] + Pyruvate [cytosol]. D-mannose transport via PEP:Pyr PTS, periplasmatic, no gene assigned.
- Midazolam-Glucuronide [extracellular space] <=> Midazolam-Glucuronide [periplasm]. Midazolam-Glucuronide diffusion extracellular to periplasm, no gene assigned.
- H+ [periplasm] + Midazolam-Glucuronide [periplasm] => H+ [cytosol] + Midazolam-Glucuronide [cytosol]. Glucuronate transport in via proton symport Midazolam-glucuronide, periplasmatic, no gene assigned.
- Midazolam Glucuronide [extracellular space] <=> Midazolam Glucuronide [periplasm]. Midazolam Glucuronide diffusion extracellular to periplasm, no gene assigned.
- H+ [periplasm] + Midazolam Glucuronide [periplasm] => H+ [cytosol] + Midazolam Glucuronide [cytosol]. Glucuronate transport in via proton symport Midazolam Glucuronide, periplasmatic, no gene assigned.
- Midazolam [cytosol] => Midazolam [periplasm]. beta-glucuronidase reaction product export Midazolam, periplasmatic, no gene assigned.
- Midazolam [extracellular space] <=> Midazolam [periplasm]. Midazolam diffusion extracellular to periplasm, no gene assigned.
- Melibiose [extracellular space] <=> Melibiose [periplasm]. Melibiose diffusion extracellular to periplasm, no gene assigned.
- ATP [cytosol] + H2O [cytosol] + Melibiose [periplasm] => ADP [cytosol] + H+ [cytosol] + Melibiose [cytosol] + phosphate [cytosol]. melibiose transport via ABC system (import), periplasmatic, no gene assigned.
- H+ [periplasm] + Melibiose [periplasm] <=> H+ [cytosol] + Melibiose [cytosol]. Melibiose transport in via symport, reversible, periplasmatic, no gene assigned.
- methanol [extracellular space] <=> methanol [periplasm]. methanol diffusion extracellular to periplasm, no gene assigned.
- methanol [periplasm] <=> methanol [cytosol]. Methanol Diffusion, periplasmatic, no gene assigned.
- L-methionyl-L-alanine [extracellular space] <=> L-methionyl-L-alanine [periplasm]. L-methionyl-L-alanine diffusion extracellular to periplasm, no gene assigned.
- ATP [cytosol] + H2O [cytosol] + L-methionyl-L-alanine [periplasm] => ADP [cytosol] + H+ [cytosol] + L-methionyl-L-alanine [cytosol] + phosphate [cytosol]. L-methionyl-L-alanine transport via ABC system, periplasmatic, no gene assigned.
- L-methionine-R-sulfoxide [extracellular space] <=> L-methionine-R-sulfoxide [periplasm]. L-methionine-R-sulfoxide diffusion extracellular to periplasm, no gene assigned.
- ATP [cytosol] + H2O [cytosol] + L-methionine-R-sulfoxide [periplasm] => ADP [cytosol] + H+ [cytosol] + L-methionine-R-sulfoxide [cytosol] + phosphate [cytosol]. L-methionine R-oxide transport via ABC system, periplasmatic, no gene assigned.
- L-Methionine Sulfoxide [extracellular space] <=> L-Methionine Sulfoxide [periplasm]. L-Methionine Sulfoxide diffusion extracellular to periplasm, no gene assigned.
- ATP [cytosol] + H2O [cytosol] + L-Methionine Sulfoxide [periplasm] => ADP [cytosol] + H+ [cytosol] + L-Methionine Sulfoxide [cytosol] + phosphate [cytosol]. L-methionine S-oxide transport via ABC system, periplasmatic, no gene assigned.
- D-Methionine [extracellular space] <=> D-Methionine [periplasm]. D-Methionine diffusion extracellular to periplasm, no gene assigned.
- ATP [cytosol] + H2O [cytosol] + D-Methionine [periplasm] => ADP [cytosol] + H+ [cytosol] + D-Methionine [cytosol] + phosphate [cytosol]. D-methionine transport via ABC system, periplasmatic, no gene assigned.
- L-methionine [extracellular space] <=> L-methionine [periplasm]. L-methionine diffusion extracellular to periplasm, no gene assigned.
- magnesium [extracellular space] <=> magnesium [periplasm]. magnesium diffusion extracellular to periplasm, no gene assigned.
- ATP [cytosol] + H2O [cytosol] + magnesium [periplasm] => ADP [cytosol] + H+ [cytosol] + magnesium [cytosol] + phosphate [cytosol]. magnesium transport via ABC system, periplasmatic, no gene assigned.
- magnesium [cytosol] <=> magnesium [periplasm]. magnesium transport in/out via permease (no H+), periplasmatic, no gene assigned.
- Misonidazole Glucuronide [extracellular space] <=> Misonidazole Glucuronide [periplasm]. Misonidazole Glucuronide diffusion extracellular to periplasm, no gene assigned.
- H+ [periplasm] + Misonidazole Glucuronide [periplasm] => H+ [cytosol] + Misonidazole Glucuronide [cytosol]. Glucuronate transport in via proton symport Misonidazole Glucuronide, periplasmatic, no gene assigned.
- Misonidazole [cytosol] => Misonidazole [periplasm]. beta-glucuronidase reaction product export Misonidazole, periplasmatic, no gene assigned.
- Misonidazole [extracellular space] <=> Misonidazole [periplasm]. Misonidazole diffusion extracellular to periplasm, no gene assigned.
- Menaquinone 8 [cytosol] <=> Menaquinone 8 [periplasm]. Menaquinone Secretion/ Uptake (Menaquinone 8), periplasmatic, no gene assigned.
- Menaquinone 8 [extracellular space] <=> Menaquinone 8 [periplasm]. Menaquinone 8 diffusion extracellular to periplasm, no gene assigned.
- Mn2+ [extracellular space] <=> Mn2+ [periplasm]. Mn2+ diffusion extracellular to periplasm, no gene assigned.

Subsystem: Transport, periplasmatic